AGORA2 Salmonella enterica subsp enterica serovar Choleraesuis str A50: Transport, periplasmatic (part 1 of 2)
Organism: Salmonella enterica subsp enterica serovar Choleraesuis str A50
423 reactions.

- (S)-propane-1,2-diol [extracellular space] <-> (S)-propane-1,2-diol [periplasm]. (S)-propane-1,2-diol diffusion extracellular to periplasm, no gene assigned.
- (S)-propane-1,2-diol [periplasm] <-> (S)-propane-1,2-diol [cytosol]. S-Propane-1,2-diol facilitated transport, periplasmatic, no gene assigned.
- 1,5-Diaminopentane [extracellular space] <-> 1,5-Diaminopentane [periplasm]. 1,5-Diaminopentane diffusion extracellular to periplasm, no gene assigned.
- 1,5-Diaminopentane [cytosol] + H+ [periplasm] + L-lysine [periplasm] <-> 1,5-Diaminopentane [periplasm] + H+ [cytosol] + L-lysine [cytosol]. Lysine/Cadaverine antiporter, periplasmatic, no gene assigned.
- H+ [periplasm] + L-lysine [periplasm] <-> H+ [cytosol] + L-lysine [cytosol]. L-lysine reversible transport via proton symport, periplasmatic, no gene assigned.
- H+ [periplasm] + L-lysine [cytosol] -> H+ [cytosol] + L-lysine [periplasm]. L-lysine transport out via proton antiport (cytoplasm to extracellular), periplasmatic, no gene assigned.
- L-lysine [extracellular space] <-> L-lysine [periplasm]. L-lysine diffusion extracellular to periplasm, no gene assigned.
- 1,5-Diaminopentane [cytosol] -> 1,5-Diaminopentane [periplasm]. 1,5-Diaminopentane (cadaverine) export, periplasmatic, no gene assigned.
- 2-Dehydro-3-deoxy-D-gluconate [extracellular space] <-> 2-Dehydro-3-deoxy-D-gluconate [periplasm]. 2-Dehydro-3-deoxy-D-gluconate diffusion extracellular to periplasm, no gene assigned.
- 2-Dehydro-3-deoxy-D-gluconate [periplasm] + H+ [periplasm] <-> 2-Dehydro-3-deoxy-D-gluconate [cytosol] + H+ [cytosol]. 2-dehydro-3-deoxy-D-gluconate transport via proton symport, reversible, periplasmatic, no gene assigned.
- 2-Demethylmenaquinone 8 [extracellular space] <-> 2-Demethylmenaquinone 8 [periplasm]. 2-Demethylmenaquinone 8 diffusion extracellular to periplasm, no gene assigned.
- 2-Demethylmenaquinone 8 [periplasm] + ATP [cytosol] + H2O [cytosol] -> 2-Demethylmenaquinone 8 [cytosol] + ADP [cytosol] + H+ [cytosol] + phosphate [cytosol]. 2-Demethylmenaquinone 8 uptake via ABC transporter, periplasmatic, no gene assigned.
- (3,4-dihydroxyphenyl)acetate [extracellular space] <-> (3,4-dihydroxyphenyl)acetate [periplasm]. (3,4-dihydroxyphenyl)acetate diffusion extracellular to periplasm, no gene assigned.
- (3,4-dihydroxyphenyl)acetate [periplasm] + H+ [periplasm] <-> (3,4-dihydroxyphenyl)acetate [cytosol] + H+ [cytosol]. (3,4-dihydroxyphenyl)acetate transport in via proton symport reversible, periplasmatic, no gene assigned.
- L-dopa [extracellular space] <-> L-dopa [periplasm]. L-dopa diffusion extracellular to periplasm, no gene assigned.
- L-dopa [periplasm] + Dopamine [cytosol] <-> L-dopa [cytosol] + Dopamine [periplasm]. L-Dopa/Dopamine antiport, periplasmatic, no gene assigned.
- Dopamine [extracellular space] <-> Dopamine [periplasm]. Dopamine diffusion extracellular to periplasm, no gene assigned.
- 3-Hydroxyphenylacetate [extracellular space] <-> 3-Hydroxyphenylacetate [periplasm]. 3-Hydroxyphenylacetate diffusion extracellular to periplasm, no gene assigned.
- 3-Hydroxyphenylacetate [periplasm] + H+ [periplasm] <-> 3-Hydroxyphenylacetate [cytosol] + H+ [cytosol]. 3-Hydroxyphenylacetate transport in via proton symport reversible, periplasmatic, no gene assigned.
- 4-Aminobutanoate [extracellular space] <-> 4-Aminobutanoate [periplasm]. 4-Aminobutanoate diffusion extracellular to periplasm, no gene assigned.
- 4-Aminobutanoate [periplasm] + H+ [periplasm] <-> 4-Aminobutanoate [cytosol] + H+ [cytosol]. Transport of 4-Aminobutyrate  via Proton Symport, Reversible, periplasmatic, no gene assigned.
- 5-Aminosalicylic Acid (Mesalamine) [extracellular space] <-> 5-Aminosalicylic Acid (Mesalamine) [periplasm]. 5-aminosalicylic acid (Mesalamine) diffusion extracellular to periplasm, no gene assigned.
- 5-Aminosalicylic Acid (Mesalamine) [periplasm] <-> 5-Aminosalicylic Acid (Mesalamine) [cytosol]. 5-aminosalicylic acid permease, periplasmatic, no gene assigned.
- 5-Fluorouracil [extracellular space] <-> 5-Fluorouracil [periplasm]. 5-Fluorouracil diffusion extracellular to periplasm, no gene assigned.
- 5-Fluorouracil [periplasm] <-> 5-Fluorouracil [cytosol]. 5-Fluorouracil transport via Faciliated Diffusion, periplasmatic, no gene assigned.
- 7-Aminoclonazepam [extracellular space] <-> 7-Aminoclonazepam [periplasm]. 7-Aminoclonazepam diffusion extracellular to periplasm, no gene assigned.
- N-Acetyl-5-Aminosalicylic Acid [cytosol] <-> N-Acetyl-5-Aminosalicylic Acid [periplasm]. N-Acetyl-5-Aminosalicylic Acid permease, periplasmatic, no gene assigned.
- N-Acetyl-5-Aminosalicylic Acid [extracellular space] <-> N-Acetyl-5-Aminosalicylic Acid [periplasm]. N-Acetyl-5-Aminosalicylic Acid diffusion extracellular to periplasm, no gene assigned.
- Acetaldehyde [extracellular space] <-> Acetaldehyde [periplasm]. acetaldehyde diffusion extracellular to periplasm, no gene assigned.
- Acetaldehyde [periplasm] <-> Acetaldehyde [cytosol]. Acetaldehyde Reversible Transport, periplasmatic, no gene assigned.
- N-acetyl-D-glucosamine [extracellular space] <-> N-acetyl-D-glucosamine [periplasm]. N-acetyl-D-glucosamine diffusion extracellular to periplasm, no gene assigned.
- N-acetyl-D-glucosamine [periplasm] + H+ [periplasm] -> N-acetyl-D-glucosamine [cytosol] + H+ [cytosol]. N-acetylglucosamine transport via proton symport irreversible, periplasmatic, no gene assigned.
- N-acetyl-D-glucosamine [periplasm] + Phosphoenolpyruvate [cytosol] -> N-acetyl-D-glucosamine 6-phosphate(2-) [cytosol] + Pyruvate [cytosol]. N-Acetyl-D-glucosamine transport via PEP:Pyr PTS, periplasmatic, no gene assigned.
- H+ [periplasm] + Pyruvate [periplasm] <-> H+ [cytosol] + Pyruvate [cytosol]. Transport of Pyruvate Reversible via Proton Symport, periplasmatic, no gene assigned.
- N-Acetylisoniazid [cytosol] <-> N-Acetylisoniazid [periplasm]. N-Acetylisoniazid permease, periplasmatic, no gene assigned.
- N-Acetylisoniazid [extracellular space] <-> N-Acetylisoniazid [periplasm]. N-Acetylisoniazid diffusion extracellular to periplasm, no gene assigned.
- N-acetylneuraminate [extracellular space] <-> N-acetylneuraminate [periplasm]. N-acetylneuraminate diffusion extracellular to periplasm, no gene assigned.
- N-acetylneuraminate [periplasm] + ATP [cytosol] + H2O [cytosol] -> N-acetylneuraminate [cytosol] + ADP [cytosol] + H+ [cytosol] + phosphate [cytosol]. N-acetylneuraminic acid uptake via ABC transporter, periplasmatic, no gene assigned.
- Acetate [extracellular space] <-> Acetate [periplasm]. acetate diffusion extracellular to periplasm, no gene assigned.
- Acetate [periplasm] <-> Acetate [cytosol]. acetate transporter, periplasmatic, no gene assigned.
- Adenine [extracellular space] <-> Adenine [periplasm]. Adenine diffusion extracellular to periplasm, no gene assigned.
- Adenosine [extracellular space] <-> Adenosine [periplasm]. Adenosine diffusion extracellular to periplasm, no gene assigned.
- Adenosine [periplasm] + H+ [periplasm] <-> Adenosine [cytosol] + H+ [cytosol]. Adenosine Transport Cnt3, periplasmatic, no gene assigned.
- Adenosylcobalamin [extracellular space] <-> Adenosylcobalamin [periplasm]. Adenosylcobalamin diffusion extracellular to periplasm, no gene assigned.
- Adenosylcobalamin [periplasm] + ATP [cytosol] + H2O [cytosol] -> Adenosylcobalamin [cytosol] + ADP [cytosol] + H+ [cytosol] + phosphate [cytosol]. Adenosylcobalamin transport via ABC system, periplasmatic, no gene assigned.
- Adenosylcobalamin [cytosol] -> Adenosylcobalamin [periplasm]. Release of B12 by SIMPle Diffusion, periplasmatic, no gene assigned.
- 2-Oxoglutarate [extracellular space] <-> 2-Oxoglutarate [periplasm]. 2-Oxoglutarate diffusion extracellular to periplasm, no gene assigned.
- 2-Oxoglutarate [periplasm] + H+ [periplasm] <-> 2-Oxoglutarate [cytosol] + H+ [cytosol]. 2-oxoglutarate reversible transport via symport, periplasmatic, no gene assigned.
- L-alanyl-L-aspartate [extracellular space] <-> L-alanyl-L-aspartate [periplasm]. L-alanyl-L-aspartate diffusion extracellular to periplasm, no gene assigned.
- L-alanyl-L-aspartate [periplasm] + ATP [cytosol] + H2O [cytosol] -> ADP [cytosol] + L-alanyl-L-aspartate [cytosol] + H+ [cytosol] + phosphate [cytosol]. L-alanyl-L-aspartate transport via ABC system, periplasmatic, no gene assigned.
- L-alanyl-L-glutamine [extracellular space] <-> L-alanyl-L-glutamine [periplasm]. L-alanyl-L-glutamine diffusion extracellular to periplasm, no gene assigned.
- L-alanyl-L-glutamine [periplasm] + ATP [cytosol] + H2O [cytosol] -> ADP [cytosol] + L-alanyl-L-glutamine [cytosol] + H+ [cytosol] + phosphate [cytosol]. L-alanyl-L-glutamine transport via ABC system, periplasmatic, no gene assigned.
- L-alanyl-L-glutamate [extracellular space] <-> L-alanyl-L-glutamate [periplasm]. L-alanyl-L-glutamate diffusion extracellular to periplasm, no gene assigned.
- L-alanyl-L-glutamate [periplasm] + ATP [cytosol] + H2O [cytosol] -> ADP [cytosol] + L-alanyl-L-glutamate [cytosol] + H+ [cytosol] + phosphate [cytosol]. L-alanyl-L-glutamate transport via ABC system, periplasmatic, no gene assigned.
- L-alanylglycine [extracellular space] <-> L-alanylglycine [periplasm]. L-alanylglycine diffusion extracellular to periplasm, no gene assigned.
- L-alanylglycine [periplasm] + ATP [cytosol] + H2O [cytosol] -> ADP [cytosol] + L-alanylglycine [cytosol] + H+ [cytosol] + phosphate [cytosol]. L-alanylglycine transport via ABC system, periplasmatic, no gene assigned.
- L-alanyl-L-histidine [extracellular space] <-> L-alanyl-L-histidine [periplasm]. L-alanyl-L-histidine diffusion extracellular to periplasm, no gene assigned.
- L-alanyl-L-histidine [periplasm] + ATP [cytosol] + H2O [cytosol] -> ADP [cytosol] + L-alanyl-L-histidine [cytosol] + H+ [cytosol] + phosphate [cytosol]. L-alanyl-L-histidine transport via ABC system, periplasmatic, no gene assigned.
- L-alanyl-L-leucine [extracellular space] <-> L-alanyl-L-leucine [periplasm]. L-alanyl-L-leucine diffusion extracellular to periplasm, no gene assigned.
- L-alanyl-L-leucine [periplasm] + ATP [cytosol] + H2O [cytosol] -> ADP [cytosol] + L-alanyl-L-leucine [cytosol] + H+ [cytosol] + phosphate [cytosol]. L-alanyl-L-leucine transport via ABC system, periplasmatic, no gene assigned.
- L-alanyl-L-threonine [extracellular space] <-> L-alanyl-L-threonine [periplasm]. L-alanyl-L-threonine diffusion extracellular to periplasm, no gene assigned.
- L-alanyl-L-threonine [periplasm] + ATP [cytosol] + H2O [cytosol] -> ADP [cytosol] + L-alanyl-L-threonine [cytosol] + H+ [cytosol] + phosphate [cytosol]. L-alanyl-L-threonine transport via ABC system, periplasmatic, no gene assigned.
- D-alanine [extracellular space] <-> D-alanine [periplasm]. D-alanine diffusion extracellular to periplasm, no gene assigned.
- D-alanine [periplasm] + H+ [periplasm] <-> D-alanine [cytosol] + H+ [cytosol]. D-Alanine Transport via Proton Symport, periplasmatic, no gene assigned.
- L-alanine [extracellular space] <-> L-alanine [periplasm]. L-alanine diffusion extracellular to periplasm, no gene assigned.
- L-alanine [periplasm] <-> L-alanine [cytosol]. Transport of Alanine via Pat4, periplasmatic, no gene assigned.
- L-alanine [periplasm] + H+ [periplasm] -> L-alanine [cytosol] + H+ [cytosol]. L-alanine transport in via proton symport, periplasmatic, no gene assigned.
- Allantoin [extracellular space] <-> Allantoin [periplasm]. Allantoin diffusion extracellular to periplasm, no gene assigned.
- Allantoin [periplasm] + H+ [periplasm] <-> Allantoin [cytosol] + H+ [cytosol]. Allatoin transport in via proton symport, periplasmatic, no gene assigned.
- 7-Amino Nitrozepam [extracellular space] <-> 7-Amino Nitrozepam [periplasm]. 7-Amino Nitrozepam diffusion extracellular to periplasm, no gene assigned.
- L-arabinose [extracellular space] <-> L-arabinose [periplasm]. L-arabinose diffusion extracellular to periplasm, no gene assigned.
- L-arabinose [periplasm] + ATP [cytosol] + H2O [cytosol] -> ADP [cytosol] + L-arabinose [cytosol] + H+ [cytosol] + phosphate [cytosol]. L-arabinose transport via ABC system, periplasmatic (EC 3.6.3.17), no gene assigned.
- Arbutin [extracellular space] <-> Arbutin [periplasm]. Arbutin diffusion extracellular to periplasm, no gene assigned.
- Arbutin [periplasm] + Phosphoenolpyruvate [cytosol] -> Arbutin 6-phosphate [cytosol] + Pyruvate [cytosol]. arbutin transport via PEP:Pyr PTS, periplasmatic, no gene assigned.
- L-arginine [extracellular space] <-> L-arginine [periplasm]. L-arginine diffusion extracellular to periplasm, no gene assigned.
- L-arginine [periplasm] + Ornithine [cytosol] <-> L-arginine [cytosol] + Ornithine [periplasm]. Y+Lat2 Utilized Transport, periplasmatic, no gene assigned.
- ATP [cytosol] + H2O [cytosol] + Ornithine [periplasm] -> ADP [cytosol] + H+ [cytosol] + Ornithine [cytosol] + phosphate [cytosol]. ornithine transport via ABC system, periplasmatic (EC 3.6.3.21), no gene assigned.
- H+ [periplasm] + Ornithine [periplasm] <-> H+ [cytosol] + Ornithine [cytosol]. orntithine reversible transport in via proton symport, periplasmatic, no gene assigned.
- Ornithine [cytosol] + Putrescine [periplasm] <-> Ornithine [periplasm] + Putrescine [cytosol]. putrescine/ornithine antiporter, periplasmatic, no gene assigned.
- Ornithine [extracellular space] <-> Ornithine [periplasm]. Ornithine diffusion extracellular to periplasm, no gene assigned.
- L-aspartate [extracellular space] <-> L-aspartate [periplasm]. L-aspartate diffusion extracellular to periplasm, no gene assigned.
- L-aspartate [periplasm] + ATP [cytosol] + H2O [cytosol] -> ADP [cytosol] + L-aspartate [cytosol] + H+ [cytosol] + phosphate [cytosol]. L-aspartate transport via ABC system, periplasmatic (EC 3.6.3.21), no gene assigned.
- L-aspartate [periplasm] + 2 H+ [periplasm] -> L-aspartate [cytosol] + 2 H+ [cytosol]. Aspartate transport via proton symport (2 H) irreversible, periplasmatic, no gene assigned.
- L-aspartate [periplasm] + 3 H+ [periplasm] -> L-aspartate [cytosol] + 3 H+ [cytosol]. L-asparate transport via proton symport (3 H), periplasmatic, no gene assigned.
- Benzamide [periplasm] + H+ [periplasm] <-> Benzamide [cytosol] + H+ [cytosol]. Benzamide transport via proton symport, periplasm, no gene assigned.
- benzoate [cytosol] -> benzoate [periplasm]. beta-glucuronidase reaction product export Benzoate, periplasmatic, no gene assigned.
- benzoate [extracellular space] <-> benzoate [periplasm]. benzoate diffusion extracellular to periplasm, no gene assigned.
- calcium(2+) [extracellular space] <-> calcium(2+) [periplasm]. calcium(2+) diffusion extracellular to periplasm (EC 3.6.3.8), no gene assigned.
- calcium(2+) [periplasm] + H+ [cytosol] -> calcium(2+) [cytosol] + H+ [periplasm]. Calcium transport via proton antiport, irreversible, periplasmatic, no gene assigned.
- Cob(I)alamin [extracellular space] <-> Cob(I)alamin [periplasm]. Cob(I)alamin diffusion extracellular to periplasm, no gene assigned.
- ATP [cytosol] + Cob(I)alamin [periplasm] + H2O [cytosol] -> ADP [cytosol] + Cob(I)alamin [cytosol] + H+ [cytosol] + phosphate [cytosol]. Cob(1)alamin transport via ABC system, periplasmatic (EC 3.6.3.33), no gene assigned.
- Cob(I)alamin [cytosol] -> Cob(I)alamin [periplasm]. Cobalamin secretion, periplasmatic, no gene assigned.
- Cob(II)alamin [extracellular space] <-> Cob(II)alamin [periplasm]. Cob(II)alamin diffusion extracellular to periplasm, no gene assigned.
- ATP [cytosol] + Cob(II)alamin [periplasm] + H2O [cytosol] -> ADP [cytosol] + Cob(II)alamin [cytosol] + H+ [cytosol] + phosphate [cytosol]. Cob(II)alamin transport via ABC system, periplasmatic, no gene assigned.
- ATP [cytosol] + Cadmium [cytosol] + H2O [cytosol] -> ADP [cytosol] + Cadmium [periplasm] + H+ [cytosol] + phosphate [cytosol]. cadmium transport out via ABC system, periplasmatic, no gene assigned.
- Cadmium [extracellular space] <-> Cadmium [periplasm]. Cadmium diffusion extracellular to periplasm, no gene assigned.
- L-cysteinylglycine [extracellular space] <-> L-cysteinylglycine [periplasm]. L-cysteinylglycine diffusion extracellular to periplasm, no gene assigned.
- ATP [cytosol] + L-cysteinylglycine [periplasm] + H2O [cytosol] -> ADP [cytosol] + L-cysteinylglycine [cytosol] + H+ [cytosol] + phosphate [cytosol]. L-cysteinylglycine transport via ABC system, periplasmatic, no gene assigned.
- Chloramphenicol [extracellular space] <-> Chloramphenicol [periplasm]. Chloramphenicol diffusion extracellular to periplasm, no gene assigned.
- Citrate [extracellular space] <-> Citrate [periplasm]. Citrate diffusion extracellular to periplasm, no gene assigned.
- Citrate [periplasm] + H+ [periplasm] -> Citrate [cytosol] + H+ [cytosol]. citrate transport in via proton symport, periplasmatic, no gene assigned.
- Citrate [periplasm] + Succinate [cytosol] <-> Citrate [cytosol] + Succinate [periplasm]. Citrate transport via succinate antiport, periplasmatic, no gene assigned.
- 2 H+ [periplasm] + Succinate [periplasm] -> 2 H+ [cytosol] + Succinate [cytosol]. succinate transport via proton symport (2 H), periplasmatic, no gene assigned.
- Succinate [cytosol] <-> Succinate [periplasm]. Succinate transport via diffusion, periplasmatic, no gene assigned.
- 3 H+ [periplasm] + Succinate [periplasm] -> 3 H+ [cytosol] + Succinate [cytosol]. Succintate transport via proton symport (3 H), periplasmatic, no gene assigned.
- Succinate [extracellular space] <-> Succinate [periplasm]. Succinate diffusion extracellular to periplasm, no gene assigned.
- Chloride [extracellular space] <-> Chloride [periplasm]. Chloride diffusion extracellular to periplasm, no gene assigned.
- Chloride [periplasm] <-> Chloride [cytosol]. Major Facilitator(MFS) TCDB:2.A.1.14.6, periplasmatic, no gene assigned.
- CO2 [extracellular space] <-> CO2 [periplasm]. carbon dioxide diffusion extracellular to periplasm, no gene assigned.
- CO2 [periplasm] <-> CO2 [cytosol]. CO2 Transporter via Diffusion, periplasmatic, no gene assigned.
- Co2+ [extracellular space] <-> Co2+ [periplasm]. Co2+ diffusion extracellular to periplasm, no gene assigned.
- Co2+ [cytosol] <-> Co2+ [periplasm]. cobalt transport in/out via permease (no H+), periplasmatic, no gene assigned.
- L-Carnitine [extracellular space] <-> L-Carnitine [periplasm]. L-Carnitine diffusion extracellular to periplasm, no gene assigned.
- L-Carnitine [periplasm] + gamma-butyrobetaine [cytosol] <-> L-Carnitine [cytosol] + gamma-butyrobetaine [periplasm]. Carnitine/butyrobetaine antiporter, periplasmatic, no gene assigned.
- gamma-butyrobetaine [extracellular space] <-> gamma-butyrobetaine [periplasm]. gamma-butyrobetaine diffusion extracellular to periplasm, no gene assigned.
- cytosine [extracellular space] <-> cytosine [periplasm]. cytosine diffusion extracellular to periplasm, no gene assigned.
- cytosine [periplasm] + H+ [periplasm] -> cytosine [cytosol] + H+ [cytosol]. cytosine transport in via proton symport, periplasmatic, no gene assigned.
- crotonobetaine [extracellular space] <-> crotonobetaine [periplasm]. crotonobetaine diffusion extracellular to periplasm, no gene assigned.
- crotonobetaine [cytosol] -> crotonobetaine [periplasm]. Crotonobetaine transport, periplasmatic, no gene assigned.
- Cu2+ [extracellular space] <-> Cu2+ [periplasm]. Cu2+ diffusion extracellular to periplasm, no gene assigned.
- ATP [cytosol] + Cu2+ [periplasm] + H2O [cytosol] -> ADP [cytosol] + Cu2+ [cytosol] + H+ [cytosol] + phosphate [cytosol]. Copper transport via ABC system, periplasmatic, no gene assigned.
- ATP [cytosol] + Cu2+ [cytosol] + H2O [cytosol] -> ADP [cytosol] + Cu2+ [periplasm] + H+ [cytosol] + phosphate [cytosol]. Copper export via ATPase, periplasmatic, no gene assigned.
- L-cysteine [extracellular space] <-> L-cysteine [periplasm]. L-cysteine diffusion extracellular to periplasm, no gene assigned.
- L-cysteine [periplasm] + H+ [periplasm] <-> L-cysteine [cytosol] + H+ [cytosol]. L-cysteine reversible transport via proton symport, periplasmatic, no gene assigned.
- Cytidine [extracellular space] <-> Cytidine [periplasm]. Cytidine diffusion extracellular to periplasm, no gene assigned.
- Cytidine [periplasm] + H+ [periplasm] <-> Cytidine [cytosol] + H+ [cytosol]. Cytidine Transport in via Proton Symport, Reversible, periplasmatic, no gene assigned.
- Clonazepam [extracellular space] <-> Clonazepam [periplasm]. Clonazepam diffusion extracellular to periplasm, no gene assigned.
- 2-deoxyadenosine [extracellular space] <-> 2-deoxyadenosine [periplasm]. 2-deoxyadenosine diffusion extracellular to periplasm, no gene assigned.
- 2-deoxyadenosine [periplasm] + H+ [periplasm] <-> 2-deoxyadenosine [cytosol] + H+ [cytosol]. deoxyadenosine transport in via proton symport reversible, periplasmatic, no gene assigned.
- Deoxycytidine [extracellular space] <-> Deoxycytidine [periplasm]. Deoxycytidine diffusion extracellular to periplasm, no gene assigned.
- Deoxycytidine [periplasm] + H+ [periplasm] <-> Deoxycytidine [cytosol] + H+ [cytosol]. deoxycytidine transport in via proton symport reversible, periplasmatic, no gene assigned.
- Gemcitabine [extracellular space] <-> Gemcitabine [periplasm]. Gemcitabine diffusion extracellular to periplasm, no gene assigned.
- Gemcitabine + H2O + H+ -> 2,2-Difluorodeoxyuridine + Ammonium in the periplasm. Cytidine Deaminase (Gemcitabine), periplasmatic, no gene assigned.
- 2,2-Difluorodeoxyuridine [extracellular space] <-> 2,2-Difluorodeoxyuridine [periplasm]. 2,2-Difluorodeoxyuridine diffusion extracellular to periplasm, no gene assigned.
- Deoxyguanosine [extracellular space] <-> Deoxyguanosine [periplasm]. Deoxyguanosine diffusion extracellular to periplasm, no gene assigned.
- Deoxyguanosine [periplasm] + H+ [periplasm] -> Deoxyguanosine [cytosol] + H+ [cytosol]. deoxyguanosine transport in via proton symport, periplasmatic, no gene assigned.
- Deoxyinosine [extracellular space] <-> Deoxyinosine [periplasm]. Deoxyinosine diffusion extracellular to periplasm, no gene assigned.
- Deoxyinosine [periplasm] + H+ [periplasm] -> Deoxyinosine [cytosol] + H+ [cytosol]. deoxyinosine transport in via proton symport, periplasmatic, no gene assigned.
- Dimethyl sulfoxide [extracellular space] <-> Dimethyl sulfoxide [periplasm]. Dimethyl sulfoxide diffusion extracellular to periplasm, no gene assigned.
- Dimethyl sulfide [extracellular space] <-> Dimethyl sulfide [periplasm]. Dimethyl sulfide diffusion extracellular to periplasm, no gene assigned.
- 2-deoxy-D-ribose [extracellular space] <-> 2-deoxy-D-ribose [periplasm]. 2-deoxy-D-ribose diffusion extracellular to periplasm, no gene assigned.
- ATP [cytosol] + 2-deoxy-D-ribose [periplasm] + H2O [cytosol] -> ADP [cytosol] + 2-deoxy-D-ribose [cytosol] + H+ [cytosol] + phosphate [cytosol]. Deoxyribose transport via ABC system, periplasmatic, no gene assigned.
- Deoxyuridine [extracellular space] <-> Deoxyuridine [periplasm]. Deoxyuridine diffusion extracellular to periplasm, no gene assigned.
- Deoxyuridine [periplasm] + H+ [periplasm] -> Deoxyuridine [cytosol] + H+ [cytosol]. deoxyuridine transport in via proton symport, periplasmatic, no gene assigned.
- Ethanolamine [extracellular space] <-> Ethanolamine [periplasm]. etha[c] diffusion extracellular to periplasm, no gene assigned.
- Ethanolamine [periplasm] + H+ [periplasm] -> Ethanolamine [cytosol] + H+ [cytosol]. Ethanolamine transport in via proton symport, periplasmatic, no gene assigned.
- Ethanol [extracellular space] <-> Ethanol [periplasm]. ethanol diffusion extracellular to periplasm, no gene assigned.
- Ethanol [periplasm] + H+ [periplasm] <-> Ethanol [cytosol] + H+ [cytosol]. ethanol reversible transport via proton symport, periplasmatic, no gene assigned.
- 5-Fluorocytosine [extracellular space] <-> 5-Fluorocytosine [periplasm]. 5-Fluorocytosine diffusion extracellular to periplasm, no gene assigned.
- 5-Fluorocytosine [periplasm] <-> 5-Fluorocytosine [cytosol]. 5-fluorocytosine transport via Faciliated Diffusion, periplasmatic, no gene assigned.
- Fe2+ [extracellular space] <-> Fe2+ [periplasm]. Fe2+ diffusion extracellular to periplasm, no gene assigned.
- ATP [cytosol] + Fe2+ [periplasm] + H2O [cytosol] -> ADP [cytosol] + Fe2+ [cytosol] + H+ [cytosol] + phosphate [cytosol]. iron (II) transport via ABC system, periplasmatic, no gene assigned.
- Fe3+ [extracellular space] <-> Fe3+ [periplasm]. Fe3+ diffusion extracellular to periplasm, no gene assigned.
- ATP [cytosol] + Fe3+ [periplasm] + H2O [cytosol] -> ADP [cytosol] + Fe3+ [cytosol] + H+ [cytosol] + phosphate [cytosol]. iron (III) transport via ABC system, periplasmatic (EC 3.6.3.30), no gene assigned.
- Ferrichrome [extracellular space] <-> Ferrichrome [periplasm]. Ferrichrome diffusion extracellular to periplasm, no gene assigned.
- ATP [cytosol] + Ferrichrome [periplasm] + H2O [cytosol] -> ADP [cytosol] + Ferrichrome [cytosol] + H+ [cytosol] + phosphate [cytosol]. Ferrichrome transport via ABC module, periplasmatic (EC 3.6.3.34), no gene assigned.
- Formate [extracellular space] <-> Formate [periplasm]. Formate diffusion extracellular to periplasm, no gene assigned.
- Formate [periplasm] + H+ [periplasm] <-> Formate [cytosol] + H+ [cytosol]. formate transport in via proton symport, periplasmatic, no gene assigned.
- D-Fructose [extracellular space] <-> D-Fructose [periplasm]. D-Fructose diffusion extracellular to periplasm, no gene assigned.
- D-Fructose [periplasm] + Phosphoenolpyruvate [cytosol] -> D-Fructose 1-phosphate [cytosol] + Pyruvate [cytosol]. D-fructose transport via PEP:Pyr PTS, periplasmatic, no gene assigned.
- L-Fucose 1-phosphate [extracellular space] <-> L-Fucose 1-phosphate [periplasm]. L-Fucose 1-phosphate diffusion extracellular to periplasm, no gene assigned.
- L-Fucose 1-phosphate [periplasm] + 2 phosphate [cytosol] <-> L-Fucose 1-phosphate [cytosol] + 2 phosphate [periplasm]. Fucose 1-phosphate transport via phosphate antiport, periplasmatic, no gene assigned.
- L-fucose [extracellular space] <-> L-fucose [periplasm]. L-fucose diffusion extracellular to periplasm, no gene assigned.
- 2 L-fucose [periplasm] + H+ [periplasm] <-> 2 L-fucose [cytosol] + H+ [cytosol]. L-fucose transport via proton symport (2 per proton), periplasmatic, no gene assigned.
- Fumarate [extracellular space] <-> Fumarate [periplasm]. Fumarate diffusion extracellular to periplasm, no gene assigned.
- Fumarate [periplasm] + 2 H+ [periplasm] -> Fumarate [cytosol] + 2 H+ [cytosol]. Fumarate transport via proton symport (2 H), periplasmatic, no gene assigned.
- Fumarate [periplasm] + H+ [periplasm] <-> Fumarate [cytosol] + H+ [cytosol]. fumarate reversible transport via symport, periplasmatic, no gene assigned.
- D-Glucose 6-phosphate [extracellular space] <-> D-Glucose 6-phosphate [periplasm]. D-Glucose 6-phosphate diffusion extracellular to periplasm, no gene assigned.
- D-Glucose 6-phosphate [periplasm] + 2 phosphate [cytosol] -> D-Glucose 6-phosphate [cytosol] + 2 phosphate [periplasm]. Glucose-6-phosphate transport via phosphate antiport, periplasmatic, no gene assigned.
- D-Galactonate [extracellular space] <-> D-Galactonate [periplasm]. D-Galactonate diffusion extracellular to periplasm, no gene assigned.
- D-Galactonate [periplasm] + H+ [periplasm] <-> D-Galactonate [cytosol] + H+ [cytosol]. D-galactonate transport via proton symport, reversible, periplasmatic, no gene assigned.
- D-Galactarate [extracellular space] <-> D-Galactarate [periplasm]. D-Galactarate diffusion extracellular to periplasm, no gene assigned.
- D-Galactarate [periplasm] + H+ [periplasm] <-> D-Galactarate [cytosol] + H+ [cytosol]. galactarate transport in via proton symport, periplasmatic, no gene assigned.
- galactitol [extracellular space] <-> galactitol [periplasm]. galactitol diffusion extracellular to periplasm, no gene assigned.
- galactitol [periplasm] + Phosphoenolpyruvate [cytosol] -> Galactitol 1-phosphate [cytosol] + Pyruvate [cytosol]. Galactitol transport via PEP:Pyr PTS, periplasmatic, no gene assigned.
- D-Galacturonate [cytosol] + H+ [cytosol] <-> D-Galacturonate [periplasm] + H+ [periplasm]. galacturonate transport in via proton symport, periplasmatic, no gene assigned.
- D-Galacturonate [extracellular space] <-> D-Galacturonate [periplasm]. D-Galacturonate diffusion extracellular to periplasm, no gene assigned.
- D-Galactose [extracellular space] <-> D-Galactose [periplasm]. D-Galactose diffusion extracellular to periplasm, no gene assigned.
- ATP [cytosol] + D-Galactose [periplasm] + H2O [cytosol] -> ADP [cytosol] + D-Galactose [cytosol] + H+ [cytosol] + phosphate [cytosol]. D-galactose transport via ABC system, periplasmatic (EC 3.6.3.17), no gene assigned.
- D-Galactose [periplasm] + 2 H+ [periplasm] <-> D-Galactose [cytosol] + 2 H+ [cytosol]. D-Galactose Transport via Proton Symport, periplasmatic, no gene assigned.
- D-Glucosamine [extracellular space] <-> D-Glucosamine [periplasm]. D-Glucosamine diffusion extracellular to periplasm, no gene assigned.
- D-Glucosamine [periplasm] + Phosphoenolpyruvate [cytosol] -> D-Glucosamine 6-phosphate [cytosol] + Pyruvate [cytosol]. D-glucosamine transport via PEP:Pyr PTS, periplasmatic, no gene assigned.
- D-Glucosamine [periplasm] + H+ [periplasm] <-> D-Glucosamine [cytosol] + H+ [cytosol]. glucosamine transport (proton symport), periplasmatic, no gene assigned.
- gamma-butyrobetaine [cytosol] -> gamma-butyrobetaine [periplasm]. gamma-butyrobetaine transport, periplasmatic, no gene assigned.
- glycolaldehyde [extracellular space] <-> glycolaldehyde [periplasm]. glycolaldehyde diffusion extracellular to periplasm, no gene assigned.
- glycolaldehyde [periplasm] <-> glycolaldehyde [cytosol]. Glycoaldehydye reversible transport, periplasmatic, no gene assigned.
- D-gluconate [extracellular space] <-> D-gluconate [periplasm]. D-gluconate diffusion extracellular to periplasm, no gene assigned.
- D-gluconate [periplasm] + H+ [periplasm] <-> D-gluconate [cytosol] + H+ [cytosol]. D-gluconate transport via proton symport, reversible, periplasmatic, no gene assigned.
- D-glucarate(2-) [extracellular space] <-> D-glucarate(2-) [periplasm]. D-glucarate(2-) diffusion extracellular to periplasm, no gene assigned.
- D-glucarate(2-) [periplasm] + H+ [periplasm] <-> D-glucarate(2-) [cytosol] + H+ [cytosol]. glucarate transport in via proton symport, periplasmatic, no gene assigned.
- D-glucuronate [extracellular space] <-> D-glucuronate [periplasm]. D-glucuronate diffusion extracellular to periplasm, no gene assigned.
- D-glucuronate [periplasm] + H+ [periplasm] <-> D-glucuronate [cytosol] + H+ [cytosol]. glucuronate transport in via proton symport, periplasmatic, no gene assigned.
- D-glucose [extracellular space] <-> D-glucose [periplasm]. D-glucose diffusion extracellular to periplasm, no gene assigned.
- ATP [cytosol] + D-glucose [periplasm] + H2O [cytosol] -> ADP [cytosol] + D-glucose [cytosol] + H+ [cytosol] + phosphate [cytosol]. D-glucose transport via ABC system, periplasmatic (EC 3.6.3.17), no gene assigned.
- D-glucose [periplasm] + Phosphoenolpyruvate [cytosol] -> D-Glucose 6-phosphate [cytosol] + Pyruvate [cytosol]. D-glucose transport via PEP:Pyr PTS, periplasmatic, no gene assigned.
- D-glucose [periplasm] + H+ [periplasm] -> D-glucose [cytosol] + H+ [cytosol]. D-glucose transport in via proton symport, periplasmatic, no gene assigned.
- L-glutamine [extracellular space] <-> L-glutamine [periplasm]. L-glutamine diffusion extracellular to periplasm, no gene assigned.
- ATP [cytosol] + L-glutamine [periplasm] + H2O [cytosol] -> ADP [cytosol] + L-glutamine [cytosol] + H+ [cytosol] + phosphate [cytosol]. L-glutamine transport via ABC system, periplasmatic (EC 3.6.3.21), no gene assigned.
- L-glutamate [extracellular space] <-> L-glutamate [periplasm]. L-glutamate diffusion extracellular to periplasm, no gene assigned.
- ATP [cytosol] + L-glutamate [periplasm] + H2O [cytosol] -> ADP [cytosol] + L-glutamate [cytosol] + H+ [cytosol] + phosphate [cytosol]. L-glutamate transport via ABC system, periplasmatic (EC 3.6.3.21), no gene assigned.
- L-glutamate [periplasm] + H+ [periplasm] <-> L-glutamate [cytosol] + H+ [cytosol]. L-glutamate transport via proton symport, reversible, periplasmatic, no gene assigned.
- L-glutamate [periplasm] + Sodium [periplasm] -> L-glutamate [cytosol] + Sodium [cytosol]. Major Facilitator (Mfs) Tcdb:2.A.18.6.3, periplasmatic, no gene assigned.
- Glycyl-L-asparagine [extracellular space] <-> Glycyl-L-asparagine [periplasm]. Glycyl-L-asparagine diffusion extracellular to periplasm, no gene assigned.
- ATP [cytosol] + Glycyl-L-asparagine [periplasm] + H2O [cytosol] -> ADP [cytosol] + Glycyl-L-asparagine [cytosol] + H+ [cytosol] + phosphate [cytosol]. Glycyl-L-asparagine transport via ABC system, periplasmatic, no gene assigned.
- Glycyl-L-aspartate [extracellular space] <-> Glycyl-L-aspartate [periplasm]. Glycyl-L-aspartate diffusion extracellular to periplasm, no gene assigned.
- ATP [cytosol] + Glycyl-L-aspartate [periplasm] + H2O [cytosol] -> ADP [cytosol] + Glycyl-L-aspartate [cytosol] + H+ [cytosol] + phosphate [cytosol]. Glycyl-L-aspartate transport via ABC system, periplasmatic, no gene assigned.
- glycine betaine [extracellular space] <-> glycine betaine [periplasm]. glycine betaine diffusion extracellular to periplasm, no gene assigned.
- ATP [cytosol] + glycine betaine [periplasm] + H2O [cytosol] -> ADP [cytosol] + glycine betaine [cytosol] + H+ [cytosol] + phosphate [cytosol]. Glycine betaine transport via ABC system, periplasmatic, no gene assigned.
- Glycerol 3-phosphate [extracellular space] <-> Glycerol 3-phosphate [periplasm]. Glycerol 3-phosphate diffusion extracellular to periplasm, no gene assigned.